model_lp7 (SystemsBioinformatics/pub-data): Indole alkaloid biosynthesis
Organism: Lactiplantibacillus plantarum WCFS1
5 reactions.

reaction | equation | compartment | EC | gene rule | PMID
R05826 (16-Epivellosimine<=>Vellosimine) | 16-Epivellosimine <-> Vellosimine | C 00001 | - | - | -
R05844 (Strictosidineaglycone<=>Dialdehyde) | Strictosidine aglycone <-> Dialdehyde | C 00001 | - | - | -
R05845 (Dialdehyde+H+<=>4,21-Dehydrocorynantheinealdehyde+H2O) | Dialdehyde + H+ <-> 4,21-Dehydrocorynantheine aldehyde + H2O | C 00001 | - | - | -
R05824 (4,21-Dehydrocorynantheinealdehyde<=>4,21-Dehydrogeissoschizine) | 4,21-Dehydrocorynantheine aldehyde <-> 4,21-Dehydrogeissoschizine | C 00001 | - | - | -
R05846 (4,21-Dehydrogeissoschizine<=>Cathenamine) | 4,21-Dehydrogeissoschizine <-> Cathenamine | C 00001 | - | - | -